Insect hormone biosynthesis in Saccharomyces cerevisiae
Subsystem of Lu2019 - Genome scale metabolic model for Saccharomyces cerevisiae - yeastGEM8.5.0 (BioModels BIOMD0000001063), a genome-scale metabolic model of Saccharomyces cerevisiae. It holds 1 reaction and 1 gene.
The model assigns no subsystems; reactions are grouped by the KEGG pathway of their KEGG reaction, so a group may be only a fragment of its pathway.

- H2O + NAD + 2-trans,6-trans-Farnesal <-> 2 H+ + NADH + Farnesoic acid in the cytoplasm. farnesal:NAD+ oxidoreductase (EC 1.2.1.3), encoded by HFD1. added after new annotation (PR #142) | model.S(601,3668) curated (PR #222)